Exchange and demand reactions in Ligilactobacillus animalis KCTC 3501 = DSM 20602
Subsystem of Lactobacillus animalis KCTC 3501 = DSM 20602 (Tjmoutinho/Lactobacillus), a genome-scale metabolic model of Ligilactobacillus animalis KCTC 3501 = DSM 20602. It holds 90 reactions.

Boundary reactions, extracellular, both ways: H+; L-methionine R-oxide; Pb; Glycine; L-alanylglycine; ala-L-Thr-L; ala-L-glu-L; Salicin; Cd2+; GLUM; D-Fructose; H2O; L-Glutamate; Na+; Cu2+; Glycerol-3-phosphate; D-Mannitol; Cys-Gly; Fe2+; Maltose; Nicotinamide ribonucleotide; Glycerol; Gly-Met; Phosphate; L-Methionine; Zn2+; ala-L-asp-L; Sucrose; Dulcose; Gly-Phe; D-Serine; L-Serine; Ferrichrome; D-Methionine; N-Acetyl-D-glucosamine; Butyro-betaine; Gly-Cys; Ursin; XAN; Gly-Gln; Riboflavin; Sorbitol; D-Alanine; Mg; D-Mannose; L-Lysine; BET; Gly-Tyr; fe3; Mn2+; ARSENOBETAINE; L-Methionine S-oxide; Hg2+; Ala-Leu; gly-asp-L; D-Glucose; TRHL; D-Ribose; HYXN; crotonobetaine; gly-pro-L; Gly-Leu; O2; gly-glu-L; Ala-Gln; Uracil; met-L-ala-L; gly-asn-L; K+; Ala-His; CELB; CO2; L-Isoleucine; Folate; Ca2+; L-Arginine; Menaquinone 7; CoA; Lanosterol; L-Tryptophan; Spermidine; Cl-; Sulfate; Dephospho-CoA; L-Valine; ocdca; Heme; Thiamin; Co2+.

Boundary reactions, cytosol, both ways: Biomass.